Organism: Succinatimonas hippei YIT 12066
Category: Metabolite Pathway / Metabolic
Propagated by homology from SMP0002096

## Summary
The most common pathway for methylglyoxal detoxification is the glyoxalase system, which is composed of two enzymes that together convert methylglyoxal to (R)-lactate in the presence of glutathione. However, in E. coli, a single enzyme, glyoxalase III, catalyzes this conversion in a single step without involvement of glutathione. Activity of glyoxalase III increases at the transition to stationary phase and expression is dependent on RpoS, suggesting that this pathway may be important during stationary phase. (EcoCyc)

Pathway: Methylglyoxal Degradation II (SMP0532427)